One subsystem of Path2Models BMID000000142496, a genome-scale metabolic model of Tistrella mobilis (strain KA081020-065): 10 reactions and 9 genes.
The model assigns no subsystems; reactions are grouped by the KEGG pathway of their KEGG reaction, so a group may be only a fragment of its pathway. Arrows are two-way because the pipeline did not curate directions.

reaction | equation | compartment | EC | gene rule | PMID
ATP:FMN adenylyltransferase | H(+) + ATP + flavin mononucleotide <-> diphosphate(3-) + FAD | intracellular | 2.7.7.2 | TMO_2892 | -
GTP 7,8-8,9-dihydrolase (diphosphate-forming) | 3 H2O + GTP <-> 2 H(+) + diphosphate(3-) + formate + 2,5-diamino-4-hydroxy-6-(5-phosphonatoribosylamino)pyrimidine(3-) | intracellular | 3.5.4.25 | TMO_1821 or TMO_2035 or TMO_3432 | -
2,5-Diamino-6-hydroxy-4-(5-phosphoribosylamino)-pyrimidine 2-aminohydrolase | H(+) + H2O + 2,5-diamino-4-hydroxy-6-(5-phosphonatoribosylamino)pyrimidine(3-) <-> NH4(+) + 5-amino-6-(5-phospho-D-ribosylamino)uracil | intracellular | 3.5.4.26 | TMO_1823 | -
5-amino-6-(5-phosphoribitylamino)uracil:NADP+ 1'-oxidoreductase | H(+) + 5-amino-6-(5-phospho-D-ribosylamino)uracil + NADPH <-> 5-amino-6-(5-phospho-D-ribitylamino)uracil + NADP(+) | intracellular | 1.1.1.193 | TMO_1823 | -
D-ribulose 5-phosphate formate-lyase (L-3,4-dihydroxybutan-2-one 4-phosphate-forming) | H(+) + 1-deoxy-L-glycero-tetrulose 4-phosphate + formate <-> D-ribulose 5-phosphate(2-) | intracellular | 4.1.99.12 | TMO_1821 or TMO_2035 or TMO_3432 | -
ATP:riboflavin 5'-phosphotransferase | H(+) + flavin mononucleotide + ADP <-> riboflavin + ATP | intracellular | 2.7.1.26 | TMO_2892 | -
6,7-Dimethyl-8-(1-D-ribityl)lumazine:6,7-dimethyl-8-(1-D-ribityl)lumazine 2,3-butanediyltransferase | H(+) + riboflavin + 5-amino-6-(D-ribitylamino)uracil <-> H(+) + 2 6,7-dimethyl-8-(1-D-ribityl)lumazine | intracellular | 2.5.1.9 | TMO_1822 | -
5-amino-6-(D-ribitylamino)uracil butanedionetransferase | H(+) + 6,7-dimethyl-8-(1-D-ribityl)lumazine + 2 H2O + phosphate <-> H(+) + 1-deoxy-L-glycero-tetrulose 4-phosphate + 5-amino-6-(D-ribitylamino)uracil | intracellular | 2.5.1.78, 2.5.1.9 | TMO_0481 or TMO_1820 | -
CTP:riboflavin 5'-phosphotransferase | H(+) + CDP + flavin mononucleotide <-> riboflavin + CTP(3-) | intracellular | 2.7.1.161 | TMO_2892 | -
R09083 | 5,6-dimethylbenzimidazole + H2O + D-erythrose 4-phosphate(2-) <-> FMNH2 + dioxygen | intracellular | 1.14.99.40 | TMO_c0843 | -

Genes: TMO_1821, TMO_2035, TMO_3432, TMO_2892, TMO_1823, TMO_0481, TMO_1820, TMO_1822, TMO_c0843

Subsystem: Riboflavin metabolism